beta-Lactam resistance - Leclercia sp. LSNIH1
KEGG pathway lei01501
Organism: Leclercia sp. LSNIH1 (Prokaryotes > Bacteria > Enterobacteria > Leclercia)
Derived from the reference map by orthology, which does not show that the pathway is active here.
Class: Human Diseases > Drug resistance: antimicrobial

Interactions and regulation (reference wiring, genes placed by orthology)
Key: -> activation, -| inhibition, => induced expression, =| repressed expression, --- binding, -+- dissociation, ..> indirect effect, -/- lost interaction, ... state change.
C2U54_12640 [ompF]/C2U54_19555 [ompF] -> beta-Lactam antibiotics
beta-Lactam antibiotics -| C2U54_02955 [mrcA]; C2U54_11045 [mrdA]; C2U54_08695 [ftsI]/C2U54_18760 [ftsI]; the complex of C2U54_10135 [acrB] + C2U54_10140 [acrA] + C2U54_00900 [tolC]/C2U54_17375 [oprM]/C2U54_20255 [oprM]
beta-Lactam antibiotics -> C2U54_09955 [ampG]; oppD group (oppD, C2U54_12835 [oppA], C2U54_17795 [oppA], C2U54_18130 [oppA], C2U54_18125 [oppB], C2U54_18120 [oppC], C2U54_18110 [oppF]) (indirect effect)
oppD group -> C2U54_13650 [nagZ] (indirect effect)
C2U54_09955 [ampG] -> C2U54_13650 [nagZ] (indirect effect)
C2U54_20575 [ompC] -> beta-Lactam antibiotics
C2U54_26600 [blaSHV]/C2U54_24110 [blaKPC] -| beta-Lactam antibiotics

Genes
C2U54_12640: hypothetical protein [K09476]
C2U54_19555: hypothetical protein [K09476]
C2U54_20575: porin OmpC [K09475]
C2U54_09955: muropeptide transporter AmpG [K08218]
C2U54_13650: beta-N-acetylhexosaminidase [K01207; EC 3.2.1.52]
C2U54_12835: oligopeptide ABC transporter substrate-binding protein OppA [K15580]
C2U54_17795: oligopeptide ABC transporter substrate-binding protein OppA [K15580]
C2U54_18130: oligopeptide ABC transporter substrate-binding protein OppA [K15580]
C2U54_18125: oligopeptide ABC transporter permease OppB [K15581]
C2U54_18120: oligopeptide ABC transporter permease OppC [K15582]
oppD (C2U54_18115): ABC transporter ATP-binding protein [K15583]
C2U54_18110: oligopeptide ABC transporter ATP-binding protein OppF [K10823]
C2U54_10140: efflux transporter periplasmic adaptor subunit [K03585]
C2U54_10135: hydrophobe/amphiphile efflux-1 family RND transporter [K18138]
C2U54_17375: transporter [K18139]
C2U54_20255: multidrug transporter permease [K18139]
C2U54_00900: outer membrane channel protein TolC [K12340]
C2U54_02955: carboxypeptidase/penicillin-binding protein 1A [K05366; EC 2.4.99.28, 3.4.16.4]
C2U54_11045: penicillin-binding protein 2 [K05515; EC 3.4.16.4]
C2U54_08695: peptidoglycan glycosyltransferase FtsI [K03587; EC 3.4.16.4]
C2U54_18760: peptidoglycan synthase [K03587; EC 3.4.16.4]
C2U54_26600: class A extended-spectrum beta-lactamase SHV-5 [K18699; EC 3.5.2.6]
C2U54_24110: carbapenem-hydrolyzing class A beta-lactamase KPC-2 [K18768; EC 3.5.2.6]

Modules complete in this genome
Carbapenem resistance (M00851)
